Pentose phosphate pathway in [Clostridium] symbiosum
Subsystem of 1512.95 (emmamglass/ProbioticsAndWomensHealth), a genome-scale metabolic model of [Clostridium] symbiosum. It holds 21 reactions and 57 genes.
The model file names no subsystems; reactions are grouped by the subsystem or pathway that their identifiers have in BiGG, VMH, KEGG or MetaCyc, so a group may be only a fragment of its pathway.
Identifiers like cfq:C2U38_13425 are KEGG genes, often of other species, which seem to stand in for this genome's matching genes.

reaction | equation | compartment | EC | gene rule | PMID
rxn33469_c: Ribokinase | D-Ribose + ATP <-> ribose-5-phosphate + ADP + H+ | cytosol | 2.7.1.15 | cfq:C2U38_13425 or csci:HDCHBGLK_00952 or iag:Igag_0259 or amq:AMETH_1761 or csci:HDCHBGLK_00800 or mbj:KQ51_01759 or bprm:CL3_29160 or pvl:AOB99_08105 or vil:CFK37_10140 | -
rxn38284_c: 5-phosphoribose isomerase | ribose-5-phosphate <-> D-Ribulose5-phosphate | cytosol | 5.3.1.6 | cbol:CGC65_28825 or hmn:HM131_03395 or pcay:FRD00_24375 | -
rxn38009_c: Phosphogluconate Dehydrogenase (Decarboxylating) | NADP + 6-Phospho-D-gluconate <-> NADPH + CO2 + D-Ribulose5-phosphate | cytosol | 1.1.1.351, 1.1.1.44 | snu:SPNA45_01674 or csci:HDCHBGLK_00711 or byl:A4V09_00135 or mkr:MKOR_00050 | -
rxn28146_c: Erythrose-4-Phosphate Epimerase | D-Ribulose5-phosphate <-> D-Xylulose5-phosphate | cytosol | 5.1.3.1 | muc:MuYL_2090 or cso:CLS_27040 | -
rxn34273_c: Transketolase | alpha-D-Ribose 5-phosphate + D-Xylulose5-phosphate <-> Glyceraldehyde3-phosphate + Sedoheptulose7-phosphate | cytosol | 2.2.1.1 | ehl:EHLA_2922 or cace:CACET_c33110 or erl:AOC36_08270 or rob:CK5_02620 or cale:FDN13_12425 or cale:FDN13_09905 or bhan:CGC63_14125 or cso:CLS_00280 or apv:Apar_0129 | -
rxn33318_c: Transaldolase | Glyceraldehyde3-phosphate + Sedoheptulose7-phosphate <-> D-fructose-6-phosphate + D-Erythrose4-phosphate | cytosol | 2.2.1.2 | cpat:CLPA_c08110 or lacy:A4V08_25455 or rob:CK5_02610 | -
rxn27536_c: D-Fructose 6-phosphate:D-glyceraldehyde-3-phosphate glycolaldehyde transferase | D-Xylulose5-phosphate + D-Erythrose4-phosphate <-> Glyceraldehyde3-phosphate + 6-O-phosphonato-beta-D-fructofuranose | cytosol | 2.2.1.1 | ehl:EHLA_2922 or cace:CACET_c33110 or erl:AOC36_08270 or rob:CK5_02620 or cale:FDN13_12425 or cale:FDN13_09905 or bhan:CGC63_14125 or cso:CLS_00280 or apv:Apar_0129 | -
rxn03884_c: 2-Dehydro-3-Deoxy-D-Gluconate-6-Phosphate D-Glyceraldehyde-3-Phosphate-Lyase | 2-Keto-3-deoxy-6-phosphogluconate <-> Pyruvate + Glyceraldehyde3-phosphate | cytosol | 4.1.2.-, 4.1.2.14 | csci:HDCHBGLK_00713 | -
rxn00784_c: 2-Deoxy-D-Ribose-5-Phosphate Acetaldehyde-Lyase (D-Glyceraldehyde-3-Phosphate-Forming) | deoxyribose-5-phosphate <-> Acetaldehyde + Glyceraldehyde3-phosphate | cytosol | 4.1.2.4 | tid:Thein_0176 or acac:EYQ97_14890 or cbol:CGC65_04760 or cmiu:B1H56_06470 or aae:aq_148 | -
rxn16622_c: D-Arabino-Hex-3-Ulose-6-Phosphate Isomerase | D-arabino-6-Phospho-hex-3-ulose <-> 6-O-phosphonato-beta-D-fructofuranose | cytosol | 5.3.1.27 | cbe:Cbei_4646 or hals:D7D81_05750 | -
rxn38273_c: 5-phosphoribose pyrophosphorylase | ATP + ribose-5-phosphate <-> AMP + H+ + PRPP | cytosol | 2.7.6.1 | cso:CLS_00750 or cso:CLS_26680 | -
rxn38115_c: 6-phosphoglucose dehydrogenase | beta-D-Glucose 6-phosphate + NADP <-> NADPH + H+ + 6-phospho-D-glucono-1-5-lactone | cytosol | 1.1.1.49 | bpro:PMF13cell1_05487 | -
rxn19018_c: 6-Phosphogluconolactonase | 6-phospho-D-glucono-1-5-lactone + H2O <-> 6-Phospho-D-gluconate + H+ | cytosol | 3.1.1.31 | scc:Spico_0154 or cso:CLS_34320 or aro:B0909_17900 or byl:A4V09_00130 | -
rxn34226_c: Gluconokinase | GLCN + ATP <-> ADP + H+ + 6-Phospho-D-gluconate | cytosol | 2.7.1.12 | plul:FOB45_07860 or csci:HDCHBGLK_00717 or pstu:UIB01_10980 or psj:PSJM300_09350 or psa:PST_2201 | -
rxn27876_c: ATP:(R)-glycerate 2-phosphotransferase | Glycerate + ATP <-> 2-Phospho-D-glycerate + ADP + H+ | cytosol | 2.7.1.-, 2.7.1.165, 2.7.1.31 | cbol:CGC65_04970 or rob:CK5_14120 | -
rxn01109_c: beta-D-Glucose:NADP+ 1-oxoreductase | NADP + beta-D-Glucose <-> Gluconolactone + NADPH + H+ | cytosol | 1.1.1.119, 1.1.1.47 | nbg:DV706_21375 | -
rxn01108_c: beta-D-Glucose:NAD+ 1-oxoreductase | NAD + beta-D-Glucose <-> NADH + H+ + Gluconolactone | cytosol | 1.1.1.118, 1.1.1.47 | nbg:DV706_21375 | -
rxn34262_c: Phosphoglucomutase | Ribose 1-phosphate <-> alpha-D-Ribose 5-phosphate | cytosol | 5.4.2.2, 5.4.2.7 | rho:RHOM_08965 or cso:CLS_36150 or scou:SCORR_v1c07590 | -
rxn01986_c: 2-Deoxy-D-ribose 1-phosphate 1,5-phosphomutase | deoxyribose-1-phosphate <-> deoxyribose-5-phosphate | cytosol | 5.4.2.7 | rho:RHOM_08965 | -
rxn01987_c: Deoxyribokinase | deoxyribose-5-phosphate + ADP + H+ <-> Thyminose + ATP | cytosol | 2.7.1.15 | cfq:C2U38_13425 or csci:HDCHBGLK_00952 or iag:Igag_0259 or amq:AMETH_1761 or csci:HDCHBGLK_00800 or mbj:KQ51_01759 or bprm:CL3_29160 or pvl:AOB99_08105 or vil:CFK37_10140 | -
rxn15220_c: ATP:2-dehydro-3-deoxy-D-gluconate 6-phosphotransferase | ATP + 2-keto-3-deoxygluconate <-> ADP + H+ + 2-Dehydro-3-deoxy-D-galactonate 6-phosphate | cytosol | 2.7.1.45 | llp:GH975_03455 | -